One subsystem of iJN1463_naringenin_corrected (SBGlab/introduccion_a_FLYCOP), a genome-scale metabolic model of Pseudomonas putida KT2440: 3 reactions and 4 genes.
The model file names no subsystems; reactions are grouped by the subsystem or pathway that their identifiers have in BiGG, VMH, KEGG or MetaCyc, so a group may be only a fragment of its pathway.

1. L-Tryptophan decarboxy-lyase, EC 4.1.1.28
   H+ + L-Tryptophan -> CO2 + Tryptamine cytosol  (cytosol)
   Genes: PP_2552

2. Tryptamine:oxygen oxidoreductase(deaminating)(flavin-containing), EC 1.4.3.21, 1.4.3.22, 1.4.3.4
   H2O + O2 + Tryptamine cytosol -> Hydrogen peroxide + Indole 3 acetaldehyde + Ammonium  (cytosol)
   Genes: PP_4983

3. Aldehyde dehydrogenase (indole-3-acetaldehyde, NAD), EC 1.2.1.3
   H2O + Indole 3 acetaldehyde + Nicotinamide adenine dinucleotide -> 2 H+ + Indole 3 acetate + Nicotinamide adenine dinucleotide - reduced  (cytosol)
   Genes: PP_0545 or PP_2694

Subsystem: Tryptophan metabolism